Cardiolipin Biosynthesis CL(18:0/16:1(9Z)/22:5(4Z,7Z,10Z,13Z,16Z)/20:5(5Z,8Z,11Z,14Z,17Z)) (SMP0212323)

Organism: Homo sapiens
Category: Metabolite Pathway / Metabolic

Summary
Cardiolipin (CL) is an important component of the inner mitochondrial membrane where it constitutes about 20% of the total lipid composition. It is essential for the optimal function of numerous enzymes that are involved in mitochondrial energy metabolism (Wikipedia). Cardiolipin biosynthesis occurs mainly in the mitochondria, but there also exists an alternative synthesis route for CDP-diacylglycerol that takes place in the endoplasmic reticulum. This second route may supplement this pathway. All membrane-localized enzymes are coloured dark green in the image. First, dihydroxyacetone phosphate (or glycerone phosphate) from glycolysis is used by the cytosolic enzyme glycerol-3-phosphate dehydrogenase [NAD(+)] to synthesize sn-glycerol 3-phosphate. Second, the mitochondrial outer membrane enzyme glycerol-3-phosphate acyltransferase esterifies an acyl-group to the sn-1 position of sn-glycerol 3-phosphate to form 1-acyl-sn-glycerol 3-phosphate (lysophosphatidic acid or LPA). Third, the enzyme 1-acyl-sn-glycerol-3-phosphate acyltransferase converts LPA into phosphatidic acid (PA or 1,2-diacyl-sn-glycerol 3-phosphate) by esterifying an acyl-group to the sn-2 position of the glycerol backbone. PA is then transferred to the inner mitochondrial membrane to continue cardiolipin synthesis. Fourth, magnesium-dependent phosphatidate cytidylyltransferase catalyzes the conversion of PA into CDP-diacylglycerol. Fifth, CDP-diacylglycerol--glycerol-3-phosphate 3-phosphatidyltransferase synthesizes phosphatidylglycerophosphate (PGP). Sixth, phosphatidylglycerophosphatase and protein-tyrosine phosphatase dephosphorylates PGP to form phosphatidylglycerol (PG). Last, cardiolipin synthase catalyzes the synthesis of cardiolipin by transferring a phosphatidyl group from a second CDP-diacylglycerol to PG. It requires a divalent metal cation cofactor.

Reactions among these elements
1. Dihydroxyacetone phosphate + NADH => Glycerol 3-phosphate + NAD; catalyst: Glycerol-3-phosphate dehydrogenase [NAD(+)], cytoplasmic (GPD1)
2. LysoPA(18:0/0:0) + Palmitoleyl-CoA => PA(18:0/16:1(9Z)) + Coenzyme A; catalyst: 1-Acyl-sn-glycerol-3-phosphate acyltransferase epsilon (AGPAT5)
3. Cytidine triphosphate + PA(18:0/16:1(9Z)) => Pyrophosphate + CDP-DG(18:0/16:1(9Z)); catalyst: Phosphatidate cytidylyltransferase 2 (CDS2)
4. CDP-DG(18:0/16:1(9Z)) + Glycerol 3-phosphate => PGP(18:0/16:1(9Z)) + Cytidine monophosphate; catalyst: CDP-diacylglycerol--glycerol-3-phosphate 3-phosphatidyltransferase, mitochondrial (PGS1)

Proteins
Glycerol-3-phosphate dehydrogenase [NAD(+)], cytoplasmic (GPD1, P21695); 1-Acyl-sn-glycerol-3-phosphate acyltransferase epsilon (AGPAT5, Q9NUQ2); Phosphatidate cytidylyltransferase 2 (CDS2, O95674); CDP-diacylglycerol--glycerol-3-phosphate 3-phosphatidyltransferase, mitochondrial (PGS1, Q32NB8); Phosphatidylglycerophosphatase and protein-tyrosine phosphatase 1 (PTPMT1, Q8WUK0); Cardiolipin synthase (CRLS1, Q9UJA2); Glycerol-3-phosphate acyltransferase

Genes in the diagram
GPAM

Metabolites
CDP-DG(18:0/16:1(9Z)); Coenzyme A; Cytidine monophosphate; Cytidine triphosphate; Dihydroxyacetone phosphate; Glycerol 3-phosphate; Heptadecanoyl-CoA; Hydrogen Ion; LysoPA(18:0/0:0); NAD; NADH; PA(18:0/16:1(9Z)); Palmitoleyl-CoA; PG(16:0/16:0); PGP(18:0/16:1(9Z)); Phosphate; Pyrophosphate; Water

References
PMID 16678169, PMID 21173190, PMID 22409430, PMID 18238778, PMID 16460752, PMID 24549054, PMID 7772607, PMID 14702039, PMID 17974005